One subsystem of Bacillus subtilis (jmcamza/biotech-strains-gems), a genome-scale metabolic model of Bacillus subtilis: 37 reactions and 50 genes.
The model file names no subsystems; reactions are grouped by the subsystem or pathway that their identifiers have in BiGG, VMH, KEGG or MetaCyc, so a group may be only a fragment of its pathway.

1. 4 aminobutyrate reversible transport in via proton symport
   4-Aminobutanoate [extracellular space] + H+ [extracellular space] ⇌ 4-Aminobutanoate [cytosol] + H+ [cytosol]
   Genes: WP_013351263.1

2. Acetaldehyde reversible transport
   Acetaldehyde [extracellular space] ⇌ Acetaldehyde [cytosol]
   Genes: none (spontaneous)

3. 2 oxoglutarate reversible transport via symport
   2-Oxoglutarate [extracellular space] + H+ [extracellular space] ⇌ 2-Oxoglutarate [cytosol] + H+ [cytosol]
   Genes: WP_013351349.1 or WP_014470318.1

4. L alanine reversible transport via proton symport
   L-Alanine [extracellular space] + H+ [extracellular space] ⇌ L-Alanine [cytosol] + H+ [cytosol]
   Genes: WP_013352438.1 or WP_014469675.1 or WP_038462582.1

5. D arabinose reversible transport
   D Arabinose [extracellular space] ⇌ D Arabinose [cytosol]

6. L arganine reversible transport via proton symport
   L-Arginine [extracellular space] + H+ [extracellular space] → L-Arginine [cytosol] + H+ [cytosol]
   Genes: WP_013351662.1 or WP_013353586.1 or WP_013354204.1 or WP_014471189.1 or (WP_013351335.1 and WP_013351662.1)

7. Benzoate transport (diffusion)
   Benzoate [extracellular space] ⇌ Benzoate [cytosol]
   Genes: none (spontaneous)

8. Lysine/Cadaverine antiporter
   1,5-Diaminopentane [cytosol] + H+ [extracellular space] + L-Lysine [extracellular space] → H+ [cytosol] + L-Lysine [cytosol] + 1,5-Diaminopentane [extracellular space]

9. CO2 transporter via diffusion
   CO2 [extracellular space] ⇌ CO2 [cytosol]
   Genes: none (spontaneous)

10. Carnitine/butyrobetaine antiporter
   Gamma-butyrobetaine [cytosol] + L-Carnitine [extracellular space] → L-Carnitine [cytosol] + Gamma-butyrobetaine [extracellular space]

11. Deoxycytidine transport in via proton symport
   Deoxycytidine [extracellular space] + H+ [extracellular space] → Deoxycytidine [cytosol] + H+ [cytosol]
   Genes: WP_013354139.1 or WP_014470977.1

12. Deoxyribose transport via ABC system
   ATP [cytosol] + H2O [cytosol] + Deoxyribose [extracellular space] → ADP [cytosol] + H+ [cytosol] + Phosphate [cytosol] + Deoxyribose [cytosol]
   Genes: WP_014471110.1 and WP_014471111.1 and WP_014471112.1 and WP_014471113.1

13. Ethanolamine transport via diffusion  extracellular
   Ethanolamine [extracellular space] ⇌ Ethanolamine [cytosol]

14. D-glucose transport in via proton symport
   D-Glucose [extracellular space] + H+ [extracellular space] → D-Glucose [cytosol] + H+ [cytosol]
   Genes: WP_013350832.1

15. Glycolate transport via proton symport, reversible
   Glycolate [extracellular space] + H+ [extracellular space] ⇌ Glycolate [cytosol] + H+ [cytosol]
   Genes: WP_013353678.1

16. Glycerol transport via channel
   Glycerol [cytosol] ⇌ Glycerol [extracellular space]
   Genes: WP_014469958.1

17. Glycine reversible transport via proton symport
   Glycine [extracellular space] + H+ [extracellular space] ⇌ Glycine [cytosol] + H+ [cytosol]
   Genes: WP_014469651.1 or WP_014471273.1 or WP_038462582.1

18. Guanine reversible transport via proton symport
   Guanine [extracellular space] + H+ [extracellular space] → Guanine [cytosol] + H+ [cytosol]
   Genes: WP_013353231.1 or WP_014469848.1

19. H2O transport via diffusion
   H2O [extracellular space] ⇌ H2O [cytosol]
   Genes: none (spontaneous)

20. H2St
   Hydrogen sulfide [extracellular space] ⇌ Hydrogen sulfide [cytosol]
   Genes: none (spontaneous)

21. Hypoxanthine reversible transport via proton symport
   H+ [extracellular space] + Hypoxanthine [extracellular space] → H+ [cytosol] + Hypoxanthine [cytosol]
   Genes: WP_013353231.1 or WP_014469848.1

22. Potassium reversible transport  via proton symport
   H+ [extracellular space] + Potassium [extracellular space] → H+ [cytosol] + Potassium [cytosol]
   Genes: WP_014469990.1 or (WP_003154554.1 and WP_013352022.1)

23. Lactose transport via proton symport
   H+ [extracellular space] + Lactose [extracellular space] ⇌ H+ [cytosol] + Lactose [cytosol]
   Genes: WP_013353710.1

24. L lactate reversible transport via proton symport
   H+ [extracellular space] + L-Lactate [extracellular space] ⇌ H+ [cytosol] + L-Lactate [cytosol]
   Genes: WP_013353678.1

25. D mannose transport in via proton symport
   H+ [extracellular space] + D-Mannose [extracellular space] → H+ [cytosol] + D-Mannose [cytosol]
   Genes: WP_013350832.1

26. Sodium proton antiporter  HNA is 11
   Sodium [cytosol] + H+ [extracellular space] → H+ [cytosol] + Sodium [extracellular space]
   Genes: WP_013351131.1 or WP_013352884.1 or WP_013353387.1 or WP_013353388.1 or WP_013353389.1 or WP_013353390.1 or WP_013353391.1 or WP_013353392.1 or WP_014469989.1 or WP_014470611.1 or WP_014470898.1 or WP_014471009.1

27. Sodium proton antiporter (H:NA is 1.5)
   2 Sodium [cytosol] + 3 H+ [extracellular space] → 3 H+ [cytosol] + 2 Sodium [extracellular space]
   Genes: WP_014470916.1

28. Ammonia reversible transport
   Ammonium [extracellular space] ⇌ Ammonium [cytosol]
   Genes: WP_013353882.1 (can also be spontaneous)

29. NO transport (diffusion)
   Nitric oxide [extracellular space] ⇌ Nitric oxide [cytosol]

30. O2 transport  diffusion
   O2 [extracellular space] ⇌ O2 [cytosol]
   Genes: none (spontaneous)

31. Phosphate reversible transport via symport
   H+ [extracellular space] + Phosphate [extracellular space] ⇌ H+ [cytosol] + Phosphate [cytosol]
   Genes: WP_013351968.1

32. L proline reversible transport via proton symport
   H+ [extracellular space] + L-Proline [extracellular space] ⇌ H+ [cytosol] + L-Proline [cytosol]
   Genes: WP_013350956.1 or WP_013351298.1 or WP_013352553.1 or WP_013353266.1

33. Putrescine/ornithine antiporter
   Ornithine [cytosol] + Putrescine [extracellular space] ⇌ Putrescine [cytosol] + Ornithine [extracellular space]
   Genes: WP_013351969.1

34. Spermidine transport out via proton antiport
   Spermidine [cytosol] + H+ [extracellular space] → H+ [cytosol] + Spermidine [extracellular space]
   Genes: WP_013351756.1

35. Succinate transport via proton symport
   H+ [extracellular space] + Succinate [extracellular space] ⇌ H+ [cytosol] + Succinate [cytosol]
   Genes: WP_013351349.1 or WP_014469777.1

36. Thiamine transport in via proton symport
   H+ [extracellular space] + Thiamin [extracellular space] → H+ [cytosol] + Thiamin [cytosol]

37. Uridine transport in via proton symport
   H+ [extracellular space] + Uridine [extracellular space] → H+ [cytosol] + Uridine [cytosol]
   Genes: WP_013354139.1 or WP_014470977.1

Subsystem: Transport, extracellular